model_Cauris2020 (icakin/Candidas): Benzoate degradation
Organism: an organism or community that the file does not name
5 reactions and 9 genes.

1. Parapyruvate <=> 2 Pyruvate (R00008__pero), EC 4.1.3.17
   C06033_Parapyruvate ⇌ 2 C00022_Pyruvate  (peroxisome)
   KEGG R00008

2. 4-Carboxy-4-hydroxy-2-oxoadipate <=> Oxaloacetate + Pyruvate (R00350__cyto), EC 1.8.1.3
   C04115_4-Carboxy-4-hydroxy-2-oxoadipate ⇌ C00036_Oxaloacetate + C00022_Pyruvate  (cytoplasmic)
   KEGG R00350

3. 2 Acetyl-CoA => CoA + Acetoacetyl-CoA (R00238__cyto), EC 2.3.1.9, 2.3.1.16
   2 C00024_Acetyl-CoA → C00010_CoA + C00332_Acetoacetyl-CoA  (cytoplasmic)
   Genes: XP_025343189.1 or XP_025344328.1
   KEGG R00238

4. Succinyl-CoA + Acetyl-CoA <=> CoA + 3-Oxoadipyl-CoA (R00829__cyto), EC 2.3.1.174, 2.3.1.16
   C00091_Succinyl-CoA + C00024_Acetyl-CoA ⇌ C00010_CoA + C02232_3-Oxoadipyl-CoA  (cytoplasmic)
   Genes: XP_025339641.1 or XP_025341509.1 or XP_025341523.1 or XP_025342531.1 or XP_025342789.1 or XP_025344008.1 or XP_025344328.1 or XP_025344518.1
   KEGG R00829

5. 3-Oxopimeloyl-CoA + CoA <=> Glutaryl-CoA + Acetyl-CoA (R05586__cyto), EC 2.3.1.16
   C06715_3-Oxopimeloyl-CoA + C00010_CoA ⇌ C00024_Acetyl-CoA + C00527_Glutaryl-CoA  (cytoplasmic)
   Genes: XP_025339641.1 or XP_025341509.1 or XP_025341523.1 or XP_025342531.1 or XP_025342789.1 or XP_025344008.1 or XP_025344328.1 or XP_025344518.1
   KEGG R05586

Genes: XP_025343189.1, XP_025344328.1, XP_025339641.1, XP_025341509.1, XP_025341523.1, XP_025342531.1, XP_025342789.1, XP_025344008.1, XP_025344518.1